Organism: Mus musculus
Category: Metabolic

Summary
A triglyceride (TG, triacylglycerol, TAG, or triacylglyceride) is an ester derived from glycerol and three fatty acids. Triglycerides are the main constituents of body fat in humans and other animals, as well as vegetable fat. They are also present in the blood to enable the bidirectional transference of adipose fat and blood glucose from the liver, and are a major component of human skin oils (Wikipedia). De novo biosynthesis of triglycerides is also known as the phosphatidic acid pathway, and it is mainly associated with the liver and adipose tissue. All membrane-localized enzymes are coloured dark green in the image. First, dihydroxyacetone phosphate (or glycerone phosphate) from glycolysis is used by the cytosolic enzyme glycerol-3-phosphate dehydrogenase [NAD(+)] to synthesize sn-glycerol 3-phosphate. Second, the mitochondrial outer membrane enzyme glycerol-3-phosphate acyltransferase esterifies an acyl-group to the sn-1 position of sn-glycerol 3-phosphate to form 1-acyl-sn-glycerol 3-phosphate (lysophosphatidic acid or LPA). The next three steps are localized to the endoplasmic reticulum membrane. The enzyme 1-acyl-sn-glycerol-3-phosphate acyltransferase converts LPA into phosphatidic acid (1,2-diacyl-sn-glycerol 3-phosphate) by esterifying an acyl-group to the sn-2 position of the glycerol backbone. Next, magnesium-dependent phosphatidate phosphatase catalyzes the conversion of phosphatidic acid into diacylglycerol. Last, the enzyme diacylglycerol O-acyltransferase synthesizes triacylglycerol from diacylglycerol and a fatty acyl-CoA.

Reactions and transport
1. NADH + Dihydroxyacetone phosphate + Hydrogen Ion => NAD + Glycerol 3-phosphate; catalyst: Glycerol-3-phosphate dehydrogenase [NAD(+)], cytoplasmic (Gpd1)
2. Myristoleoyl-CoA + Glycerol 3-phosphate => Coenzyme A + LPA(14:1(9Z)/0:0); catalyst: Glycerol-3-phosphate acyltransferase 1, mitochondrial (Gpam)
3. Transport: LPA(14:1(9Z)/0:0) [Mitochondrial Outer Membrane] => LPA(14:1(9Z)/0:0) [Endoplasmic Reticulum Membrane]
4. Myristoleoyl-CoA + LPA(14:1(9Z)/0:0) => Coenzyme A + PA(14:1(9Z)/14:1(9Z)); catalyst: 1-acyl-sn-glycerol-3-phosphate acyltransferase beta (Agpat2)
5. Water + PA(14:1(9Z)/14:1(9Z)) => DG(14:1(9Z)/14:1(9Z)/0:0) + Phosphate; catalyst: Phosphatidate phosphatase LPIN1 (Lpin1)
6. DG(14:1(9Z)/14:1(9Z)/0:0) + Eicosatetraenoyl-CoA => Coenzyme A + TG(14:1(9Z)/14:1(9Z)/20:4(8Z,11Z,14Z,17Z)); catalyst: Diacylglycerol O-acyltransferase 1 (Dgat1)

Linked pathways
Glycolysis via Dihydroxyacetone phosphate

Proteins
Diacylglycerol O-acyltransferase 1 (Dgat1, Q9Z2A7); Glycerol-3-phosphate acyltransferase 1, mitochondrial (Gpam, Q61586); Phosphatidate phosphatase LPIN1 (Lpin1, Q91ZP3); 1-acyl-sn-glycerol-3-phosphate acyltransferase beta (Agpat2, Q8K3K7); Glycerol-3-phosphate dehydrogenase [NAD(+)], cytoplasmic (Gpd1, P13707)

Metabolites
Coenzyme A; DG(14:1(9Z)/14:1(9Z)/0:0); Dihydroxyacetone phosphate; Eicosatetraenoyl-CoA; Glycerol 3-phosphate; Hydrogen Ion; LPA(14:1(9Z)/0:0); Myristoleoyl-CoA; NAD; NADH; PA(14:1(9Z)/14:1(9Z)); Phosphate; TG(14:1(9Z)/14:1(9Z)/20:4(8Z,11Z,14Z,17Z)); Water

Pathway: De Novo Triacylglycerol Biosynthesis TG(14:1(9Z)/14:1(9Z)/20:4(8Z,11Z,14Z,17Z)) (SMP0064354, PW065364)